One subsystem of KBase model GCF_000023585.1, a genome-scale metabolic model of Paenibacillus sp. JDR-2: 9 reactions and 6 genes.
The model file names no subsystems; reactions are grouped by the subsystem or pathway that their identifiers have in BiGG, VMH, KEGG or MetaCyc, so a group may be only a fragment of its pathway.

reaction | equation | compartment | EC | gene rule | PMID
Acetyl-L,L-diaminopimelate aminotransferase | 2-Oxoglutarate + N-acetyl-LL-2,6-diaminopimelate ⇌ L-Glutamate + L-2-Acetamido-6-oxopimelate | cytosol | 2.6.1.- | PJDR2_RS19480 | -
Acetyl-CoA:L-2,3,4,5-tetrahydrodipicolinate N2-acetyltransferase | H2O + Acetyl-CoA + tetrahydrodipicolinate ⇌ CoA + L-2-Acetamido-6-oxopimelate | cytosol | 2.3.1.89 | PJDR2_RS19490 | -
N6-Acetyl-LL-2,6-diaminoheptanedioate amidohydrolase | H2O + N-acetyl-LL-2,6-diaminopimelate ⇌ Acetate + LL-2,6-Diaminopimelate | cytosol | 3.5.1.47 | PJDR2_RS19485 | -
LL-2,6-Diaminoheptanedioate 2-epimerase | LL-2,6-Diaminopimelate ⇌ meso-2,6-Diaminopimelate | cytosol | 5.1.1.7 | PJDR2_RS18985 | -
UDP-N-acetylmuramoyl-L-alanyl-D-glutamate:(L)-meso-2,6-diaminoheptanedioate gamma-ligase (ADP-forming) | ATP + meso-2,6-Diaminopimelate + UDP-N-acetylmuramoyl-L-alanyl-D-glutamate → ADP + Phosphate + H+ + UDP-N-acetylmuramoyl-L-alanyl-D-gamma-glutamyl-meso-2-6-diaminopimelate | cytosol | 6.3.2.13 | PJDR2_RS19620 | -
UDP-N-acetylmuramoyl-L-alanyl-D-glutamyl-meso-2,6-diaminoheptanedioate:D-alanyl-D-alanine ligase(ADP-forming) | ATP + Ala-Ala + UDP-N-acetylmuramoyl-L-alanyl-D-gamma-glutamyl-meso-2-6-diaminopimelate → ADP + Phosphate + H+ + UDP-N-acetylmuramoyl-L-alanyl-D-glutamyl-6-carboxy-L-lysyl-D-alanyl- D-alanine | cytosol | 6.3.2.10, 6.3.2.15 | - | -
meso-2,6-diaminoheptanedioate carboxy-lyase (L-lysine-forming) | H+ + meso-2,6-Diaminopimelate → CO2 + L-Lysine | cytosol | 4.1.1.20 | PJDR2_RS11940 | -
rxn03012 | L-2-Amino-6-oxopimelate → H2O + H+ + tetrahydrodipicolinate | cytosol | 3.5.99.- | - | -
2,3,4,5-Tetrahydrodipicolinate:NADP+ oxidoreductase | NADPH + H+ + Dihydrodipicolinate → NADP + tetrahydrodipicolinate | cytosol | 1.3.1.26 | - | -

Subsystem: Lysine biosynthesis